One subsystem of Path2Models BMID000000140385, a genome-scale metabolic model of Anaeromyxobacter dehalogenans (strain 2CP-1 / ATCC BAA-258): 2 reactions and 1 gene.
The model assigns no subsystems; reactions are grouped by the KEGG pathway of their KEGG reaction, so a group may be only a fragment of its pathway. Arrows are two-way because the pipeline did not curate directions.

reaction | equation | compartment | EC | gene rule | PMID
trans-2-Methyl-5-isopropylhexa-2,5-dienoyl-CoA hydro-lyase | 3-Hydroxy-2,6-dimethyl-5-methylene-heptanoyl-CoA <=> trans-2-Methyl-5-isopropylhexa-2,5-dienoyl-CoA + H2O | intracellular | 4.2.1.17 | A2cp1_0437 | -
cis-2-Methyl-5-isopropylhexa-2,5-dienoyl-CoA hydro-lyase | 3-Hydroxy-2,6-dimethyl-5-methylene-heptanoyl-CoA <=> cis-2-Methyl-5-isopropylhexa-2,5-dienoyl-CoA + H2O | intracellular | 4.2.1.17 | A2cp1_0437 | -

Subsystem: Limonene and pinene degradation